Pentose phosphate pathway in an organism or community that the file does not name
Subsystem of iRC1080_updated (Total-RD/BioModTool), a genome-scale metabolic model of an organism or community that the file does not name. It holds 18 reactions and 16 genes.

reaction | equation | compartment | EC | gene rule | PMID
DRBK: ribokinase (deoxyribose) | ATP + Deoxyribose → 2-Deoxy-D-ribose 5-phosphate + ADP + H+ | cytosol | 2.7.1.15 | CRv4_Au5.s10.g143.t1 | -
G6PADH: glucose-6-phosphate-1-dehydrogenase (g6p-A) | alpha-D-glucose 6 phosphate + NADP+ → 6-phospho-D-glucono-1,5-lactone + H+ + NADPH | cytosol | 1.1.1.49 | CRv4_Au5.s17.g7556.t1 | -
G6PADHh: glucose 6-phosphate dehydrogenase (g6p-A) | alpha-D-glucose 6 phosphate + NADP+ → 6-phospho-D-glucono-1,5-lactone + H+ + NADPH | chloroplast | 1.1.1.49 | CRv4_Au5.s8.g15026.t1 | -
PGLh: 6-phosphogluconolactonase | 6-phospho-D-glucono-1,5-lactone + H2O → 6-Phospho-D-gluconate + H+ | chloroplast | 3.1.1.31 | CRv4_Au5.s1.g1656.t1 | -
PGDHh: 6-phosphogluconate dehydrogenase | 6-Phospho-D-gluconate + NADP+ → CO2 + NADPH + D-Ribulose 5-phosphate | chloroplast | 1.1.1.351, 1.1.1.44 | CRv4_Au5.s12.g3600.t1 | -
RPEh: D-Ribulose-5-Phosphate 3-Epimerase | D-Ribulose 5-phosphate ⇌ D-Xylulose 5-phosphate | chloroplast | 5.1.3.1 | CRv4_Au5.s12.g3309.t1 | -
TKT1h: transketolase 1 | alpha-D-Ribose 5-phosphate + D-Xylulose 5-phosphate ⇌ D-glyceraldehyde 3-phosphate + Sedoheptulose 7-phosphate | chloroplast | 2.2.1.1 | CRv4_Au5.s2.g8409.t1 | -
TAh: transaldolase | D-glyceraldehyde 3-phosphate + Sedoheptulose 7-phosphate ⇌ D-Erythrose 4-phosphate + beta-D-Fructose 6-phosphate | chloroplast | 2.2.1.2 | CRv4_Au5.s1.g1622.t1 | -
TKT2h: transketolase 2 | D-Erythrose 4-phosphate + D-Xylulose 5-phosphate ⇌ beta-D-Fructose 6-phosphate + D-glyceraldehyde 3-phosphate | chloroplast | 2.2.1.1 | CRv4_Au5.s2.g8409.t1 | -
RPIh: ribose-5-phosphate isomerase | alpha-D-Ribose 5-phosphate ⇌ D-Ribulose 5-phosphate | chloroplast | 5.3.1.6 | CRv4_Au5.s3.g10896.t1 | -
G6PBDH: glucose-6-phosphate-1-dehydrogenase (g6p-B) | beta-D-glucose 6-phosphate + NADP+ → 6-phospho-D-glucono-1,5-lactone + H+ + NADPH | cytosol | 1.1.1.363, 1.1.1.49 | CRv4_Au5.s17.g7556.t1 | -
G6PBDHh: glucose 6-phosphate dehydrogenase (g6p-B) | beta-D-glucose 6-phosphate + NADP+ → 6-phospho-D-glucono-1,5-lactone + H+ + NADPH | chloroplast | 1.1.1.363, 1.1.1.49 | CRv4_Au5.s8.g15026.t1 | -
GNKh: Gluconokinase | ATP + D-Gluconate → 6-Phospho-D-gluconate + ADP + H+ | chloroplast | 2.7.1.12 | CRv4_JGI3.117996.t1 | -
PGDH: phosphogluconate dehydrogenase | 6-Phospho-D-gluconate + NADP+ → CO2 + NADPH + D-Ribulose 5-phosphate | cytosol | - | CRv4_Au5.s12.g3600.t2 | -
PPM: phosphopentomutase | alpha-D-Ribose 1-phosphate ⇌ alpha-D-Ribose 5-phosphate | cytosol | 5.4.2, 5.4.2.2, 5.4.2.7 | CRv4_Au5.s1.g1224.t1 or CRv4_Au5.s13.g5035.t2 | -
PPMh: Phosphopentosemutase | alpha-D-Ribose 1-phosphate ⇌ alpha-D-Ribose 5-phosphate | chloroplast | 5.4.2, 5.4.2.2, 5.4.2.7 | CRv4_Au5.s13.g5035.t1 | -
RPDPK: Ribose-phosphate diphosphokinase, chloroplast | ATP + alpha-D-Ribose 5-phosphate ⇌ AMP + H+ + 5-Phospho-alpha-D-ribose 1-diphosphate | chloroplast | 2.7.6.1 | CRv4_Au5.s8.g15040.t1 or CRv4_Au5.s9.g15363.t1 | -
RBK: Ribokinase (ribose) | ATP + D-Ribose → ADP + H+ + alpha-D-Ribose 5-phosphate | cytosol | 2.7.1.15 | CRv4_Au5.s10.g143.t1 | -

Genes: CRv4_Au5.s10.g143.t1, CRv4_Au5.s17.g7556.t1, CRv4_Au5.s8.g15026.t1, CRv4_JGI3.117996.t1, CRv4_Au5.s12.g3600.t2, CRv4_Au5.s12.g3600.t1, CRv4_Au5.s1.g1656.t1, CRv4_Au5.s1.g1224.t1, CRv4_Au5.s13.g5035.t2, CRv4_Au5.s13.g5035.t1, CRv4_Au5.s8.g15040.t1, CRv4_Au5.s9.g15363.t1, CRv4_Au5.s1.g1622.t1, CRv4_Au5.s12.g3309.t1, CRv4_Au5.s3.g10896.t1, CRv4_Au5.s2.g8409.t1